A KEGG organism pathway
Organism: Terrabacter sp. C0L_2 (Prokaryotes > Bacteria > Actinomycetota > Terrabacter)
Derived from the reference map by orthology, which does not show that the pathway is active here.

Reaction sequence 1
1) Pyruvate => (S)-2-Acetolactate. (S)-2-Acetolactate + CO2 <=> 2 Pyruvate (R00226, EC 2.2.1.6). Catalysed by acetolactate synthase I/II/III large subunit: U5C87_19515; acetolactate synthase I/III small subunit: ilvN (U5C87_19510).
2) (S)-2-Acetolactate <=> 3-Hydroxy-3-methyl-2-oxobutanoic acid (R05071, EC 1.1.1.86). Catalysed by ketol-acid reductoisomerase: ilvC (U5C87_19505).
3) 3-Hydroxy-3-methyl-2-oxobutanoic acid => (R)-2,3-Dihydroxy-3-methylbutanoate. (R)-2,3-Dihydroxy-3-methylbutanoate + NADP+ <=> 3-Hydroxy-3-methyl-2-oxobutanoic acid + NADPH + H+ (R04440, EC 1.1.1.86). Catalysed by ketol-acid reductoisomerase: ilvC.
- Alternative to steps 2-3: (S)-2-Acetolactate => (R)-2,3-Dihydroxy-3-methylbutanoate. (R)-2,3-Dihydroxy-3-methylbutanoate + NADP+ <=> (S)-2-Acetolactate + NADPH + H+ (R04439, EC 1.1.1.86). Catalysed by ketol-acid reductoisomerase: ilvC.
4) (R)-2,3-Dihydroxy-3-methylbutanoate => 3-Methyl-2-oxobutanoic acid. (R)-2,3-Dihydroxy-3-methylbutanoate <=> 3-Methyl-2-oxobutanoic acid + H2O (R04441, EC 4.2.1.9). Catalysed by dihydroxy-acid dehydratase: ilvD (U5C87_19540).
5) 3-Methyl-2-oxobutanoic acid <=> L-Valine. L-Valine + 2-Oxoglutarate <=> 3-Methyl-2-oxobutanoic acid + L-Glutamate (R01214, EC 2.6.1.42). Catalysed by branched-chain amino acid aminotransferase: U5C87_15220, U5C87_19465.
6) New starting compound: 2-Oxobutanoate => (S)-2-Aceto-2-hydroxybutanoate. Pyruvate + 2-Oxobutanoate <=> (S)-2-Aceto-2-hydroxybutanoate + CO2 (R08648, EC 2.2.1.6). Catalysed by acetolactate synthase I/II/III large subunit: U5C87_19515; acetolactate synthase I/III small subunit: ilvN.
7) (S)-2-Aceto-2-hydroxybutanoate <=> (R)-3-Hydroxy-3-methyl-2-oxopentanoate (R05069, EC 1.1.1.86). Catalysed by ketol-acid reductoisomerase: ilvC.
8) (R)-3-Hydroxy-3-methyl-2-oxopentanoate => (R)-2,3-Dihydroxy-3-methylpentanoate. (R)-2,3-Dihydroxy-3-methylpentanoate + NADP+ <=> (R)-3-Hydroxy-3-methyl-2-oxopentanoate + NADPH + H+ (R05068, EC 1.1.1.86). Catalysed by ketol-acid reductoisomerase: ilvC.
9) (R)-2,3-Dihydroxy-3-methylpentanoate => (S)-3-Methyl-2-oxopentanoic acid. (R)-2,3-Dihydroxy-3-methylpentanoate <=> (S)-3-Methyl-2-oxopentanoic acid + H2O (R05070, EC 4.2.1.9). Catalysed by dihydroxy-acid dehydratase: ilvD.
10) (S)-3-Methyl-2-oxopentanoic acid <=> L-Isoleucine. L-Isoleucine + 2-Oxoglutarate <=> (S)-3-Methyl-2-oxopentanoic acid + L-Glutamate (R02199, EC 2.6.1.42). Catalysed by branched-chain amino acid aminotransferase: U5C87_15220, U5C87_19465.

Reaction sequence 2
1) L-Aspartate => 4-Phospho-L-aspartate. ATP + L-Aspartate <=> ADP + 4-Phospho-L-aspartate (R00480, EC 2.7.2.4). Catalysed by aspartate kinase: U5C87_07700.
2) 4-Phospho-L-aspartate => L-Aspartate 4-semialdehyde. L-Aspartate 4-semialdehyde + Orthophosphate + NADP+ <=> 4-Phospho-L-aspartate + NADPH + H+ (R02291, EC 1.2.1.11). Catalysed by aspartate-semialdehyde dehydrogenase: U5C87_08580.
3) L-Aspartate 4-semialdehyde => (2S,4S)-4-Hydroxy-2,3,4,5-tetrahydrodipicolinate. L-Aspartate 4-semialdehyde + Pyruvate <=> (2S,4S)-4-Hydroxy-2,3,4,5-tetrahydrodipicolinate + H2O (R10147, EC 4.3.3.7). Catalysed by 4-hydroxy-tetrahydrodipicolinate synthase: dapA (U5C87_18415).
4) (2S,4S)-4-Hydroxy-2,3,4,5-tetrahydrodipicolinate => 2,3,4,5-Tetrahydrodipicolinate. 2,3,4,5-Tetrahydrodipicolinate + NAD+ + H2O <=> (2S,4S)-4-Hydroxy-2,3,4,5-tetrahydrodipicolinate + NADH + H+ (R04198, EC 1.17.1.8). Catalysed by 4-hydroxy-tetrahydrodipicolinate reductase: dapB (U5C87_18485). Alternatively: 2,3,4,5-Tetrahydrodipicolinate + NADP+ + H2O <=> (2S,4S)-4-Hydroxy-2,3,4,5-tetrahydrodipicolinate + NADPH + H+ (R04199, EC 1.17.1.8). Catalysed by 4-hydroxy-tetrahydrodipicolinate reductase: dapB.
5) 2,3,4,5-Tetrahydrodipicolinate => N-Succinyl-2-L-amino-6-oxoheptanedioate. Succinyl-CoA + 2,3,4,5-Tetrahydrodipicolinate + H2O <=> CoA + N-Succinyl-2-L-amino-6-oxoheptanedioate (R04365, EC 2.3.1.117). Catalysed by 2,3,4,5-tetrahydropyridine-2,6-dicarboxylate N-succinyltransferase: dapD (U5C87_20875).
6) N-Succinyl-2-L-amino-6-oxoheptanedioate => N-Succinyl-LL-2,6-diaminoheptanedioate. N-Succinyl-LL-2,6-diaminoheptanedioate + 2-Oxoglutarate <=> N-Succinyl-2-L-amino-6-oxoheptanedioate + L-Glutamate (R04475, EC 2.6.1.17). Catalysed by acetylornithine/N-succinyldiaminopimelate aminotransferase: U5C87_13155; N-succinyldiaminopimelate aminotransferase: U5C87_19000.
7) N-Succinyl-LL-2,6-diaminoheptanedioate => LL-2,6-Diaminoheptanedioate. N-Succinyl-LL-2,6-diaminoheptanedioate + H2O <=> Succinate + LL-2,6-Diaminoheptanedioate (R02734, EC 3.5.1.18). Catalysed by succinyl-diaminopimelate desuccinylase: dapE (U5C87_20870).
8) LL-2,6-Diaminoheptanedioate <=> meso-2,6-Diaminoheptanedioate (R02735, EC 5.1.1.7). Catalysed by diaminopimelate epimerase: dapF (U5C87_18275).
9) meso-2,6-Diaminoheptanedioate => L-Lysine. meso-2,6-Diaminoheptanedioate <=> L-Lysine + CO2 (R00451, EC 4.1.1.20). Catalysed by diaminopimelate decarboxylase: lysA (U5C87_20035).

Reaction sequence 3 (genes listed for only part of it)
1) L-Aspartate => 4-Phospho-L-aspartate. Reaction R00480 (U5C87_07700), as in step 1 of reaction sequence 2.
2) 4-Phospho-L-aspartate => L-Aspartate 4-semialdehyde. Reaction R02291 (U5C87_08580), as in step 2 of reaction sequence 2.
3) L-Aspartate 4-semialdehyde => L-Homoserine. L-Homoserine + NAD+ <=> L-Aspartate 4-semialdehyde + NADH + H+ (R01773, EC 1.1.1.3). Catalysed by homoserine dehydrogenase: U5C87_20030. Alternatively: L-Homoserine + NADP+ <=> L-Aspartate 4-semialdehyde + NADPH + H+ (R01775, EC 1.1.1.3). Catalysed by homoserine dehydrogenase: U5C87_20030.
4) L-Homoserine => O-Succinyl-L-homoserine. Succinyl-CoA + L-Homoserine <=> CoA + O-Succinyl-L-homoserine (R01777, EC 2.3.1.46). Catalysed by homoserine O-acetyltransferase/O-succinyltransferase: U5C87_12860.
5) O-Succinyl-L-homoserine => L-Cystathionine. O-Succinyl-L-homoserine + L-Cysteine <=> L-Cystathionine + Succinate (R03260, EC 2.5.1.48). Catalysed by cystathionine gamma-synthase: U5C87_10220, U5C87_19275.
6) From the product of step 3: L-Homoserine => O-Phospho-L-homoserine. ATP + L-Homoserine <=> ADP + O-Phospho-L-homoserine (R01771, EC 2.7.1.39). Catalysed by homoserine kinase: thrB (U5C87_20020).
7) O-Phospho-L-homoserine => L-Cystathionine. Reaction R13363. No gene is listed for this step.
8) L-Cystathionine => L-Homocysteine. L-Cystathionine + H2O <=> L-Homocysteine + Ammonia + Pyruvate (R01286, EC 4.4.1.13). Catalysed by cysteine-S-conjugate beta-lyase: U5C87_12840.
9) L-Homocysteine => L-Methionine. 5-Methyltetrahydrofolate + L-Homocysteine <=> Tetrahydrofolate + L-Methionine (R00946, EC 2.1.1.13). Catalysed by 5-methyltetrahydrofolate--homocysteine methyltransferase: metH (U5C87_14490).

Reaction sequence 4
1) 5-Phospho-alpha-D-ribose 1-diphosphate => 1-(5-Phospho-D-ribosyl)-ATP. 1-(5-Phospho-D-ribosyl)-ATP + Diphosphate <=> ATP + 5-Phospho-alpha-D-ribose 1-diphosphate (R01071, EC 2.4.2.17). Catalysed by ATP phosphoribosyltransferase: hisG (U5C87_13610).
2) 1-(5-Phospho-D-ribosyl)-ATP => Phosphoribosyl-AMP. 1-(5-Phospho-D-ribosyl)-ATP + H2O <=> Phosphoribosyl-AMP + Diphosphate (R04035, EC 3.6.1.31). Catalysed by phosphoribosyl-ATP pyrophosphohydrolase: U5C87_13605.
3) Phosphoribosyl-AMP => 5-(5-Phospho-D-ribosylaminoformimino)-1-(5-phosphoribosyl)-imidazole-4-carboxamide. Phosphoribosyl-AMP + H2O <=> 5-(5-Phospho-D-ribosylaminoformimino)-1-(5-phosphoribosyl)-imidazole-4-carboxamide (R04037, EC 3.5.4.19). Catalysed by phosphoribosyl-AMP cyclohydrolase: hisI (U5C87_13685).
4) 5-(5-Phospho-D-ribosylaminoformimino)-1-(5-phosphoribosyl)-imidazole-4-carboxamide <=> N-(5'-Phospho-D-1'-ribulosylformimino)-5-amino-1-(5''-phospho-D-ribosyl)-4-imidazolecarboxamide (R04640, EC 5.3.1.16). Catalysed by phosphoribosyl isomerase A: priA (U5C87_13055).
5) N-(5'-Phospho-D-1'-ribulosylformimino)-5-amino-1-(5''-phospho-D-ribosyl)-4-imidazolecarboxamide => D-erythro-1-(Imidazol-4-yl)glycerol 3-phosphate. N-(5'-Phospho-D-1'-ribulosylformimino)-5-amino-1-(5''-phospho-D-ribosyl)-4-imidazolecarboxamide + L-Glutamine <=> D-erythro-1-(Imidazol-4-yl)glycerol 3-phosphate + 1-(5'-Phosphoribosyl)-5-amino-4-imidazolecarboxamide + L-Glutamate (R04558, EC 4.3.2.10). Catalysed by imidazole glycerol-phosphate synthase subunit HisF: hisF (U5C87_13660); imidazole glycerol-phosphate synthase subunit HisH: hisH (U5C87_13045).
6) D-erythro-1-(Imidazol-4-yl)glycerol 3-phosphate => 3-(Imidazol-4-yl)-2-oxopropyl phosphate. D-erythro-1-(Imidazol-4-yl)glycerol 3-phosphate <=> 3-(Imidazol-4-yl)-2-oxopropyl phosphate + H2O (R03457, EC 4.2.1.19). Catalysed by imidazoleglycerol-phosphate dehydratase: hisB (U5C87_13040).
7) 3-(Imidazol-4-yl)-2-oxopropyl phosphate => L-Histidinol phosphate. L-Histidinol phosphate + 2-Oxoglutarate <=> 3-(Imidazol-4-yl)-2-oxopropyl phosphate + L-Glutamate (R03243, EC 2.6.1.9). Catalysed by histidinol-phosphate aminotransferase: cobC (U5C87_06210), hisC (U5C87_07060), U5C87_13035.
8) L-Histidinol phosphate => L-Histidinol. L-Histidinol phosphate + H2O <=> L-Histidinol + Orthophosphate (R03013, EC 3.1.3.15). Catalysed by histidinol-phosphatase: hisN (U5C87_20405).
9) L-Histidinol => L-Histidinal. L-Histidinol + NAD+ <=> L-Histidinal + NADH + H+ (R03012, EC 1.1.1.23). Catalysed by histidinol dehydrogenase: hisD (U5C87_13030).
10) L-Histidinal => L-Histidine. L-Histidinal + H2O + NAD+ <=> L-Histidine + NADH + H+ (R01163, EC 1.1.1.23). Catalysed by histidinol dehydrogenase: hisD.

Reaction sequence 5
1) L-Glutamate => N-Acetyl-L-glutamate. Acetyl-CoA + L-Glutamate <=> CoA + N-Acetyl-L-glutamate (R00259, EC 2.3.1.1). Catalysed by amino-acid N-acetyltransferase: U5C87_08935; glutamate N-acetyltransferase / amino-acid N-acetyltransferase: argJ (U5C87_13145); N-acetylglutamate synthase: U5C87_20905.
2) N-Acetyl-L-glutamate => N-Acetyl-L-glutamate 5-phosphate. ATP + N-Acetyl-L-glutamate <=> ADP + N-Acetyl-L-glutamate 5-phosphate (R02649, EC 2.7.2.8). Catalysed by acetylglutamate kinase: argB (U5C87_13150).
3) N-Acetyl-L-glutamate 5-phosphate => N-Acetyl-L-glutamate 5-semialdehyde. N-Acetyl-L-glutamate 5-semialdehyde + Orthophosphate + NADP+ <=> N-Acetyl-L-glutamate 5-phosphate + NADPH + H+ (R03443, EC 1.2.1.38). Catalysed by N-acetyl-gamma-glutamyl-phosphate reductase: argC (U5C87_13140).
4) N-Acetyl-L-glutamate 5-semialdehyde => N-Acetylornithine. N-Acetylornithine + 2-Oxoglutarate <=> N-Acetyl-L-glutamate 5-semialdehyde + L-Glutamate (R02283, EC 2.6.1.11). Catalysed by acetylornithine/N-succinyldiaminopimelate aminotransferase: U5C87_13155.
5) N-Acetylornithine => L-Ornithine. N-Acetylornithine + H2O <=> Acetate + L-Ornithine (R00669, EC 3.5.1.16). Catalysed by acetylornithine deacetylase: argE (U5C87_05280). Alternatively: N-Acetylornithine + L-Glutamate <=> L-Ornithine + N-Acetyl-L-glutamate (R02282, EC 2.3.1.35). Catalysed by glutamate N-acetyltransferase / amino-acid N-acetyltransferase: argJ.

Reaction sequence 6
1) Glycerone phosphate <=> D-Glyceraldehyde 3-phosphate. D-Glyceraldehyde 3-phosphate <=> Glycerone phosphate (R01015, EC 5.3.1.1). Catalysed by triosephosphate isomerase (TIM): tpiA (U5C87_13960).
2) D-Glyceraldehyde 3-phosphate <=> 3-Phospho-D-glyceroyl phosphate. D-Glyceraldehyde 3-phosphate + Orthophosphate + NAD+ <=> 3-Phospho-D-glyceroyl phosphate + NADH + H+ (R01061, EC 1.2.1.12). Catalysed by glyceraldehyde 3-phosphate dehydrogenase (phosphorylating): gap (U5C87_13950).
3) 3-Phospho-D-glyceroyl phosphate <=> 3-Phospho-D-glycerate. ATP + 3-Phospho-D-glycerate <=> ADP + 3-Phospho-D-glyceroyl phosphate (R01512, EC 2.7.2.3). Catalysed by phosphoglycerate kinase: U5C87_13955.
4) 3-Phospho-D-glycerate <=> 2-Phospho-D-glycerate. 2-Phospho-D-glycerate <=> 3-Phospho-D-glycerate (R01518, EC 5.4.2.11). Catalysed by 2,3-bisphosphoglycerate-dependent phosphoglycerate mutase: U5C87_00275.
5) 2-Phospho-D-glycerate <=> Phosphoenolpyruvate. 2-Phospho-D-glycerate <=> Phosphoenolpyruvate + H2O (R00658, EC 4.2.1.11). Catalysed by enolase 1/2/3: eno (U5C87_09990).
6) Phosphoenolpyruvate => Pyruvate. ATP + Pyruvate <=> ADP + Phosphoenolpyruvate (R00200, EC 2.7.1.40). Catalysed by pyruvate kinase: pyk (U5C87_13735).

Reaction sequence 7
1) D-Fructose 6-phosphate + D-Glyceraldehyde 3-phosphate <=> D-Erythrose 4-phosphate + D-Xylulose 5-phosphate (R01067, EC 2.2.1.1). Catalysed by transketolase: tkt (U5C87_14000).
2) D-Erythrose 4-phosphate + D-Fructose 6-phosphate <=> Sedoheptulose 7-phosphate + D-Glyceraldehyde 3-phosphate. Sedoheptulose 7-phosphate + D-Glyceraldehyde 3-phosphate <=> D-Erythrose 4-phosphate + D-Fructose 6-phosphate (R08575, EC 2.2.1.2). Catalysed by transaldolase: tal (U5C87_13995).
3) Sedoheptulose 7-phosphate + D-Glyceraldehyde 3-phosphate <=> D-Ribose 5-phosphate + D-Xylulose 5-phosphate (R01641, EC 2.2.1.1). Catalysed by transketolase: tkt.
4) D-Xylulose 5-phosphate <=> D-Ribulose 5-phosphate. D-Ribulose 5-phosphate <=> D-Xylulose 5-phosphate (R01529, EC 5.1.3.1). Catalysed by ribulose-phosphate 3-epimerase: rpe (U5C87_13540).
5) D-Ribulose 5-phosphate <=> D-Ribose 5-phosphate. D-Ribose 5-phosphate <=> D-Ribulose 5-phosphate (R01056, EC 5.3.1.6). Catalysed by ribose 5-phosphate isomerase B: U5C87_12130.

Reaction sequence 8
1) 3-Phospho-D-glycerate <=> 3-Phosphonooxypyruvate. 3-Phospho-D-glycerate + NAD+ <=> 3-Phosphonooxypyruvate + NADH + H+ (R01513, EC 1.1.1.95). Catalysed by D-3-phosphoglycerate dehydrogenase / 2-oxoglutarate reductase: serA (U5C87_17175), serA (U5C87_19495).
2) 3-Phosphonooxypyruvate <=> O-Phospho-L-serine. O-Phospho-L-serine + 2-Oxoglutarate <=> 3-Phosphonooxypyruvate + L-Glutamate (R04173, EC 2.6.1.52). Catalysed by phosphoserine aminotransferase: serC (U5C87_09565).
3) O-Phospho-L-serine => L-Serine. O-Phospho-L-serine + H2O <=> L-Serine + Orthophosphate (R00582, EC 3.1.3.3). Catalysed by phosphoserine phosphatase: serB (U5C87_14325).

Reaction sequence 9
1) Oxaloacetate + Acetyl-CoA => Citrate. Citrate + CoA <=> Acetyl-CoA + H2O + Oxaloacetate (R00351, EC 2.3.3.1). Catalysed by citrate synthase: U5C87_01200, U5C87_01205, U5C87_09580, U5C87_20890.
2) Citrate => Isocitrate. Citrate <=> cis-Aconitate + H2O (R01325, EC 4.2.1.3). Catalysed by aconitate hydratase A / 2-methylisocitrate dehydratase: acnA (U5C87_16280). Then: Isocitrate <=> cis-Aconitate + H2O (R01900, EC 4.2.1.3). Catalysed by aconitate hydratase A / 2-methylisocitrate dehydratase: acnA. Alternatively: Citrate <=> Isocitrate (R01324, EC 4.2.1.3). Catalysed by aconitate hydratase A / 2-methylisocitrate dehydratase: acnA.
3) Isocitrate => 2-Oxoglutarate. Isocitrate + NADP+ <=> Oxalosuccinate + NADPH + H+ (R01899, EC 1.1.1.42). Catalysed by isocitrate dehydrogenase: U5C87_08405. Then: Oxalosuccinate <=> 2-Oxoglutarate + CO2 (R00268, EC 1.1.1.42). Catalysed by isocitrate dehydrogenase: U5C87_08405. Alternatively: Isocitrate + NADP+ <=> 2-Oxoglutarate + CO2 + NADPH + H+ (R00267, EC 1.1.1.42). Catalysed by isocitrate dehydrogenase: U5C87_08405.

Reaction sequence 10
1) L-Glutamate => L-Glutamyl 5-phosphate. ATP + L-Glutamate <=> ADP + L-Glutamyl 5-phosphate (R00239, EC 2.7.2.11). Catalysed by glutamate 5-kinase: proB (U5C87_12320).
2) L-Glutamyl 5-phosphate => L-Glutamate 5-semialdehyde. L-Glutamate 5-semialdehyde + Orthophosphate + NADP+ <=> L-Glutamyl 5-phosphate + NADPH + H+ (R03313, EC 1.2.1.41). Catalysed by glutamate-5-semialdehyde dehydrogenase: U5C87_12325.
3) L-Glutamate 5-semialdehyde => (S)-1-Pyrroline-5-carboxylate. L-Glutamate 5-semialdehyde <=> (S)-1-Pyrroline-5-carboxylate + H2O (R03314). Non-enzymatic.
4) (S)-1-Pyrroline-5-carboxylate => L-Proline. L-Proline + NADP+ <=> (S)-1-Pyrroline-5-carboxylate + NADPH + H+ (R01251, EC 1.5.1.2). Catalysed by pyrroline-5-carboxylate reductase: proC (U5C87_09015).

Reaction sequence 11
1) Carbamoyl phosphate + L-Ornithine => L-Citrulline. Carbamoyl phosphate + L-Ornithine <=> Orthophosphate + L-Citrulline (R01398, EC 2.1.3.3). Catalysed by ornithine carbamoyltransferase: argF (U5C87_07595).
2) L-Citrulline + L-Aspartate => N-(L-Arginino)succinate. ATP + L-Citrulline + L-Aspartate <=> AMP + Diphosphate + N-(L-Arginino)succinate (R01954, EC 6.3.4.5). Catalysed by argininosuccinate synthase: argG (U5C87_17475).
3) N-(L-Arginino)succinate => L-Arginine + Fumarate. N-(L-Arginino)succinate <=> Fumarate + L-Arginine (R01086, EC 4.3.2.1). Catalysed by argininosuccinate lyase: argH (U5C87_13165).

Reaction sequence 12
1) L-Serine => O-Acetyl-L-serine. L-Serine + Acetyl-CoA <=> O-Acetyl-L-serine + CoA (R00586, EC 2.3.1.30). Catalysed by serine O-acetyltransferase: cysE (U5C87_07375).
2) O-Acetyl-L-serine + Hydrogen sulfide => L-Cysteine. O-Acetyl-L-serine + Hydrogen sulfide <=> L-Cysteine + Acetate (R00897, EC 2.5.1.47). Catalysed by cysteine synthase: cysK (U5C87_07370).

Reaction sequence 13 (genes listed for only part of it)
1) Phosphoenolpyruvate + D-Erythrose 4-phosphate => 2-Dehydro-3-deoxy-D-arabino-heptonate 7-phosphate. Phosphoenolpyruvate + D-Erythrose 4-phosphate + H2O <=> 2-Dehydro-3-deoxy-D-arabino-heptonate 7-phosphate + Orthophosphate (R01826, EC 2.5.1.54). Catalysed by 3-deoxy-7-phosphoheptulonate synthase: U5C87_16525.
2) 2-Dehydro-3-deoxy-D-arabino-heptonate 7-phosphate => 3-Dehydroquinate. 2-Dehydro-3-deoxy-D-arabino-heptonate 7-phosphate <=> 3-Dehydroquinate + Orthophosphate (R03083, EC 4.2.3.4). Catalysed by 3-dehydroquinate synthase: aroB (U5C87_13385).
3) 3-Dehydroquinate => 3-Dehydroshikimate. 3-Dehydroquinate <=> 3-Dehydroshikimate + H2O (R03084, EC 4.2.1.10). Catalysed by 3-dehydroquinate dehydratase II: aroQ (U5C87_13390).
4) 3-Dehydroshikimate => Shikimate. Reaction R02413. No gene is listed for this step.
5) Shikimate => Shikimate 3-phosphate. ATP + Shikimate <=> ADP + Shikimate 3-phosphate (R02412, EC 2.7.1.71). Catalysed by shikimate kinase: U5C87_13380.
6) Shikimate 3-phosphate => 5-O-(1-Carboxyvinyl)-3-phosphoshikimate. Phosphoenolpyruvate + Shikimate 3-phosphate <=> Orthophosphate + 5-O-(1-Carboxyvinyl)-3-phosphoshikimate (R03460, EC 2.5.1.19). Catalysed by 3-phosphoshikimate 1-carboxyvinyltransferase: aroA (U5C87_20395).
7) 5-O-(1-Carboxyvinyl)-3-phosphoshikimate => Chorismate. 5-O-(1-Carboxyvinyl)-3-phosphoshikimate <=> Chorismate + Orthophosphate (R01714, EC 4.2.3.5). Catalysed by chorismate synthase: aroC (U5C87_13375).

Reaction sequence 14
1) Chorismate => Anthranilate. Chorismate + Ammonia <=> Anthranilate + Pyruvate + H2O (R00985, EC 4.1.3.27). Catalysed by anthranilate synthase component I: U5C87_13690. Alternatively: Chorismate + L-Glutamine <=> Anthranilate + Pyruvate + L-Glutamate (R00986, EC 4.1.3.27). Catalysed by anthranilate synthase component I: U5C87_13690.
2) Anthranilate => N-(5-Phospho-D-ribosyl)anthranilate. N-(5-Phospho-D-ribosyl)anthranilate + Diphosphate <=> Anthranilate + 5-Phospho-alpha-D-ribose 1-diphosphate (R01073, EC 2.4.2.18). Catalysed by anthranilate phosphoribosyltransferase: trpD (U5C87_16595).
3) N-(5-Phospho-D-ribosyl)anthranilate <=> 1-(2-Carboxyphenylamino)-1-deoxy-D-ribulose 5-phosphate (R03509, EC 5.3.1.24). Catalysed by phosphoribosyl isomerase A: priA.
4) 1-(2-Carboxyphenylamino)-1-deoxy-D-ribulose 5-phosphate => Indoleglycerol phosphate. 1-(2-Carboxyphenylamino)-1-deoxy-D-ribulose 5-phosphate <=> Indoleglycerol phosphate + CO2 + H2O (R03508, EC 4.1.1.48). Catalysed by indole-3-glycerol phosphate synthase: trpC (U5C87_13705).
5) Indoleglycerol phosphate => L-Tryptophan. L-Serine + Indoleglycerol phosphate <=> L-Tryptophan + D-Glyceraldehyde 3-phosphate + H2O (R02722, EC 4.2.1.20). Catalysed by tryptophan synthase alpha chain: trpA (U5C87_13715); tryptophan synthase beta chain: trpB (U5C87_13710).

Reaction sequence 15
1) Chorismate <=> Prephenate (R01715, EC 5.4.99.5). Catalysed by chorismate mutase: U5C87_19150.
2) Prephenate => Phenylpyruvate. Prephenate <=> Phenylpyruvate + H2O + CO2 (R01373, EC 4.2.1.51). Catalysed by prephenate dehydratase: pheA (U5C87_06365).
3) Phenylpyruvate => L-Phenylalanine. L-Phenylalanine + 2-Oxoglutarate <=> Phenylpyruvate + L-Glutamate (R00694, EC 2.6.1.1, 2.6.1.9). Catalysed by histidinol-phosphate aminotransferase: cobC, hisC, U5C87_13035; aspartate aminotransferase: U5C87_07685.

Reaction sequence 16
1) Chorismate => Prephenate. Reaction R01715 (U5C87_19150), as in step 1 of reaction sequence 15.
2) Prephenate => 3-(4-Hydroxyphenyl)pyruvate. Prephenate + NAD+ <=> 3-(4-Hydroxyphenyl)pyruvate + CO2 + NADH + H+ (R01728, EC 1.3.1.12). Catalysed by prephenate dehydrogenase: U5C87_14985.
3) 3-(4-Hydroxyphenyl)pyruvate => L-Tyrosine. L-Tyrosine + 2-Oxoglutarate <=> 3-(4-Hydroxyphenyl)pyruvate + L-Glutamate (R00734, EC 2.6.1.1, 2.6.1.9). Catalysed by histidinol-phosphate aminotransferase: cobC, hisC, U5C87_13035; aspartate aminotransferase: U5C87_07685.

Reaction sequence 17 (genes listed for only part of it)
1) Pyruvate => (R)-2-Methylmalate. Reaction R07399. No gene is listed for this step.
2) (R)-2-Methylmalate => 2-Methylmaleate. (R)-2-Methylmalate <=> 2-Methylmaleate + H2O (R03896, EC 4.2.1.35). Catalysed by 3-isopropylmalate/(R)-2-methylmalate dehydratase large subunit: leuC (U5C87_19315); 3-isopropylmalate/(R)-2-methylmalate dehydratase small subunit: leuD (U5C87_19310).
3) 2-Methylmaleate => D-erythro-3-Methylmalate. 2-Methylmaleate + H2O <=> D-erythro-3-Methylmalate (R03898, EC 4.2.1.35). Catalysed by 3-isopropylmalate/(R)-2-methylmalate dehydratase large subunit: leuC; 3-isopropylmalate/(R)-2-methylmalate dehydratase small subunit: leuD.
4) D-erythro-3-Methylmalate => 2-Oxobutanoate. 2-Oxobutanoate + CO2 + NADH + H+ <=> D-erythro-3-Methylmalate + NAD+ (R00994, EC 1.1.1.85). Catalysed by 3-isopropylmalate dehydrogenase: U5C87_19470.

Reaction sequence 18 (genes listed for only part of it)
1) D-Ribulose 5-phosphate + Formaldehyde <=> D-arabino-Hex-3-ulose 6-phosphate. Reaction R05338. No gene is listed for this step.
2) D-arabino-Hex-3-ulose 6-phosphate <=> D-Fructose 6-phosphate. Reaction R05339. No gene is listed for this step.
3) D-Fructose 6-phosphate <=> D-Fructose 1,6-bisphosphate. ATP + D-Fructose 6-phosphate <=> ADP + D-Fructose 1,6-bisphosphate (R00756, EC 2.7.1.11). Catalysed by ATP-dependent phosphofructokinase / diphosphate-dependent phosphofructokinase: U5C87_07055.
4) D-Fructose 1,6-bisphosphate <=> D-Glyceraldehyde 3-phosphate. D-Fructose 1,6-bisphosphate <=> Glycerone phosphate + D-Glyceraldehyde 3-phosphate (R01068, EC 4.1.2.13). Catalysed by fructose-bisphosphate aldolase, class II: fbaA (U5C87_01150), U5C87_04970.

Further reactions
- N-Acetyl-L-citrulline => L-Citrulline. N-Acetyl-L-citrulline + H2O <=> Acetate + L-Citrulline (R09107, EC 3.5.1.16). Catalysed by acetylornithine deacetylase: argE.
- L-Threonine => 2-Oxobutanoate. L-Threonine <=> 2-Oxobutanoate + Ammonia (R00996, EC 4.3.1.19). Catalysed by threonine dehydratase: U5C87_05850.
- L-Methionine => S-Adenosyl-L-methionine. Orthophosphate + Diphosphate + S-Adenosyl-L-methionine <=> ATP + L-Methionine + H2O (R00177, EC 2.5.1.6). Catalysed by S-adenosylmethionine synthetase: metK (U5C87_13495).
- O-Phospho-L-homoserine => L-Threonine. O-Phospho-L-homoserine + H2O <=> L-Threonine + Orthophosphate (R01466, EC 4.2.3.1). Catalysed by threonine synthase: thrC (U5C87_20025).
- L-Arogenate => L-Phenylalanine. L-Arogenate <=> L-Phenylalanine + H2O + CO2 (R00691, EC 4.2.1.51). Catalysed by prephenate dehydratase: pheA.
- L-Serine + L-Homocysteine => L-Cystathionine. L-Serine + L-Homocysteine <=> L-Cystathionine + H2O (R01290, EC 4.2.1.22). Catalysed by cystathionine beta-synthase: U5C87_10045.
- D-Ribose 5-phosphate => 5-Phospho-alpha-D-ribose 1-diphosphate. ATP + D-Ribose 5-phosphate <=> AMP + 5-Phospho-alpha-D-ribose 1-diphosphate (R01049, EC 2.7.6.1). Catalysed by ribose-phosphate pyrophosphokinase: U5C87_09940, U5C87_14565.
- Pyruvate => Oxaloacetate. ATP + Pyruvate + HCO3- <=> ADP + Orthophosphate + Oxaloacetate (R00344, EC 6.4.1.1). Catalysed by pyruvate carboxylase: U5C87_11750.
- 3-Methyl-2-oxobutanoic acid => alpha-Isopropylmalate. alpha-Isopropylmalate + CoA <=> Acetyl-CoA + 3-Methyl-2-oxobutanoic acid + H2O (R01213, EC 2.3.3.13). Catalysed by 2-isopropylmalate synthase: leuA (U5C87_18065), cimA (U5C87_19425).
- alpha-Isopropylmalate => (2R,3S)-3-Isopropylmalate. (2R,3S)-3-Isopropylmalate <=> alpha-Isopropylmalate (R10170, EC 4.2.1.33). Catalysed by 3-isopropylmalate/(R)-2-methylmalate dehydratase large subunit: leuC; 3-isopropylmalate/(R)-2-methylmalate dehydratase small subunit: leuD.
- (2R,3S)-3-Isopropylmalate => 4-Methyl-2-oxopentanoate. (2R,3S)-3-Isopropylmalate + NAD+ <=> 4-Methyl-2-oxopentanoate + CO2 + NADH + H+ (R10052, EC 1.1.1.85). Catalysed by 3-isopropylmalate dehydrogenase: U5C87_19470.
- L-Aspartate <=> Oxaloacetate. L-Aspartate + 2-Oxoglutarate <=> Oxaloacetate + L-Glutamate (R00355, EC 2.6.1.1). Catalysed by aspartate aminotransferase: U5C87_07685.
- L-Aspartate => L-Asparagine. ATP + L-Aspartate + L-Glutamine + H2O <=> AMP + Diphosphate + L-Asparagine + L-Glutamate (R00578, EC 6.3.5.4). Catalysed by asparagine synthase (glutamine-hydrolysing): U5C87_10525, asnB (U5C87_17090).
- L-Glutamate => L-Glutamine. ATP + L-Glutamate + Ammonia <=> ADP + Orthophosphate + L-Glutamine (R00253, EC 6.3.1.2). Catalysed by glutamine synthetase: glnA (U5C87_16825), U5C87_16855, U5C87_19445.
- L-Glutamine => L-Glutamate. 2 L-Glutamate + NADP+ <=> L-Glutamine + 2-Oxoglutarate + NADPH + H+ (R00114, EC 1.4.1.13). Catalysed by glutamate synthase (NADPH) large chain: gltB (U5C87_13725); glutamate synthase (NADPH) small chain: U5C87_13730.
- L-Threonine <=> Glycine. L-Threonine <=> Glycine + Acetaldehyde (R00751, EC 4.1.2.48). Catalysed by threonine aldolase: U5C87_04380.
- Glycine <=> L-Serine. 5,10-Methylenetetrahydrofolate + Glycine + H2O <=> Tetrahydrofolate + L-Serine (R00945, EC 2.1.2.1). Catalysed by glycine hydroxymethyltransferase: glyA (U5C87_19970), glyA (U5C87_22125).
- L-Serine => Pyruvate. L-Serine <=> Pyruvate + Ammonia (R00220, EC 4.3.1.17, 4.3.1.19). Catalysed by L-serine dehydratase: U5C87_05715, U5C87_22100; threonine dehydratase: U5C87_05850.
- 2-Oxoglutarate <=> L-Glutamate. L-Alanine + 2-Oxoglutarate <=> Pyruvate + L-Glutamate (R00258, EC 2.6.1.2). Catalysed by alanine-synthesizing transaminase: U5C87_01510.
- (S)-1-Pyrroline-5-carboxylate => L-Proline. L-Proline + NAD+ <=> (S)-1-Pyrroline-5-carboxylate + NADH + H+ (R01248, EC 1.5.1.2). Catalysed by pyrroline-5-carboxylate reductase: proC.
- O-Phospho-L-serine => L-Cysteine. O-Phospho-L-serine + Hydrogen sulfide <=> L-Cysteine + Orthophosphate (R07274, EC 2.5.1.47). Catalysed by cysteine synthase: cysK.
- O-Acetyl-L-serine => S-Sulfo-L-cysteine. O-Acetyl-L-serine + Thiosulfate <=> S-Sulfo-L-cysteine + Acetate (R03132, EC 2.5.1.144). Catalysed by S-sulfo-L-cysteine synthase (O-acetyl-L-serine-dependent): cysM (U5C87_05955).
- L-Histidinol => L-Histidine. L-Histidinol + 2 NAD+ + H2O <=> L-Histidine + 2 NADH + 2 H+ (R01158, EC 1.1.1.23). Catalysed by histidinol dehydrogenase: hisD.
- L-Leucine <=> 4-Methyl-2-oxopentanoate. L-Leucine + 2-Oxoglutarate <=> 4-Methyl-2-oxopentanoate + L-Glutamate (R01090, EC 2.6.1.42). Catalysed by branched-chain amino acid aminotransferase: U5C87_15220, U5C87_19465.

This pathway is Biosynthesis of amino acids - Terrabacter sp. C0L_2.
KEGG pathway ted01230
Class: Pathway map

This map presents a modular architecture of the biosynthesis pathways of twenty amino acids, which may be viewed as consisting of the core part and its extensions. The core part is the KEGG module for conversion of three-carbon compounds from glyceraldehyde-3P to pyruvate, together with the pathways around serine and glycine. This KEGG module is the most conserved one in the KEGG MODULE database and is found in almost all the completely sequenced genomes. The extensions are the pathways containing the reaction modules RM001, RM033, RM032, and RM002 for biosynthesis of branched-chain amino acids (left) and basic amino acids (bottom), and the pathways for biosynthesis of histidine and aromatic amino acids (top right). It is interesting to note that the so-called essential amino acids that cannot be synthesized in human and other organisms generally appear in these extensions. Furthermore, the bottom extension of basic amino acids appears to be most divergent containing multiple pathways for lysine biosynthesis and multiple gene sets for arginine biosynthesis.

Modules complete in this genome
- Valine/isoleucine biosynthesis, pyruvate => valine / 2-oxobutanoate => isoleucine (M00019)
- Serine biosynthesis, glycerate-3P => serine (M00020)
- Cysteine biosynthesis, serine => cysteine (M00021)
- Histidine biosynthesis, PRPP => histidine (M00026)
- Ornithine biosynthesis, glutamate => ornithine (M00028)
- Citrate cycle, first carbon oxidation, oxaloacetate => 2-oxoglutarate (M00010)
- Glycolysis, core module involving three-carbon compounds (M00002)
- PRPP biosynthesis, ribose-5P => PRPP (M00005)
- Pentose phosphate pathway, non-oxidative phase, fructose-6P => ribose-5P (M00007)
- Proline biosynthesis, glutamate => proline (M00015)
- Lysine biosynthesis, succinyl-DAP pathway, aspartate => lysine (M00016)
- Methionine biosynthesis, aspartate => homoserine => methionine (M00017)
- Threonine biosynthesis, aspartate => homoserine => threonine (M00018)
- Isoleucine biosynthesis, threonine => 2-oxobutanoate => isoleucine (M00570)
- Leucine biosynthesis, 2-oxoisovalerate => 2-oxoisocaproate (M00432)
- Arginine biosynthesis, ornithine => arginine (M00844)
